Arginine and proline metabolism in Escherichia coli P0302308 1
Subsystem of AGORA2 Escherichia coli P0302308 1, a genome-scale metabolic model of Escherichia coli P0302308 1, version 2.01. It holds 35 reactions and 30 genes.

1. 5-deoxyadenosine nuclosidase (5DOAN)
   5-Deoxyadenosine + H2O -> 5-deoxyribose + Adenine  (cytosol)

2. Trans-aconitate methyltransferase (ACONMT), EC 2.1.1.144
   trans-Aconitate + S-Adenosyl-L-methionine -> E-3-carboxy-2-pentenedioate 6-methyl ester + S-Adenosyl-L-homocysteine  (cytosol)
   Genes: ECP03023081_RS12110

3. acetylornithine transaminase (ACOTA), EC 2.6.1.11
   N(2)-acetyl-L-ornithine + 2-Oxoglutarate <-> 2-acetamido-5-oxopentanoate + L-glutamate  (cytosol)
   Genes: 1116153.3.4915_7.peg

4. glutamate 5-kinase (GLU5K), EC 2.7.2.11
   ATP + L-glutamate -> ADP + L-Glutamate 5-phosphate  (cytosol)
   Genes: 1116153.3.806.peg

5. Glutamate-5-semialdehyde dehydrogenase, reversible (G5SDr), EC 1.2.1.41
   L-Glutamate 5-phosphate + H+ + NADPH <-> L-Glutamate 5-semialdehyde + NADP+ + phosphate  (cytosol)
   Genes: 1116153.3.807.peg

6. ornithine transacetylase (ORNTAC), EC 2.3.1.35
   N(2)-acetyl-L-ornithine + L-glutamate <-> N-acetyl-L-glutamate(2-) + Ornithine  (cytosol)
   Genes: 1116153.3.4914_17.peg

7. acetylglutamate kinase (ACGK), EC 2.7.2.8
   N-acetyl-L-glutamate(2-) + ATP -> N-acetyl-L-gamma-glutamyl phosphate(3-) + ADP  (cytosol)
   Genes: ECP03023081_RS24805

8. Adenosylmethionine Decarboxylase (ADMDC), EC 4.1.1.50
   S-Adenosyl-L-methionine + H+ -> S-Adenosylmethioninamine + CO2  (cytosol)
   Genes: ECP03023081_RS03225

9. allophanate hydrolase (ALPHNH), EC 3.5.1.54
   Allophanate + H2O + 3 H+ -> 2 CO2 + 2 Ammonium  (cytosol)
   Genes: ECP03023081_RS07370 and ECP03023081_RS07375

10. amidase (AMID), EC 3.5.1.4
   4-Guanidinobutanamide + H2O -> 4-Guanidinobutanoate + Ammonium  (cytosol)
   Genes: ECP03023081_RS03945

11. amidase (AMID2), EC 3.5.1.4
   H2O + 2-Phenylacetamide -> Ammonium + phenylacetate  (cytosol)
   Genes: ECP03023081_RS03945

12. amidase (AMID4), EC 3.5.1.4
   Acetamide + H2O -> Acetate + Ammonium  (cytosol)
   Genes: ECP03023081_RS03945

13. amidase (AMID5), EC 3.5.1.4
   Acrylamide + H2O -> acrylate + Ammonium  (cytosol)
   Genes: ECP03023081_RS03945

14. arginine decarboxylase (ARGDC), EC 4.1.1.19
   L-arginine + H+ -> agmatinium(2+) + CO2  (cytosol)
   Genes: ECP03023081_RS25630 or ECP03023081_RS19500

15. agmatinase (AGMT), EC 3.5.3.11
   agmatinium(2+) + H2O -> Putrescine + Urea  (cytosol)
   Genes: ECP03023081_RS19490

16. Putrescine Transaminase (PTRCTA), EC 2.6.1.29
   2-Oxoglutarate + Putrescine -> 4-Aminobutanal + L-glutamate  (cytosol)
   Genes: ECP03023081_RS20260

17. Arginine succinyltransferase (AST), EC 2.3.1.109
   L-arginine + Succinyl-CoA -> CoA + H+ + N2-Succinyl-L-arginine  (cytosol)
   Genes: ECP03023081_RS13155

18. Succinylarginine dihydrolase (SADH), EC 2.6.1.69
   2 H2O + 2 H+ + N2-Succinyl-L-arginine -> CO2 + 2 Ammonium + N2-Succinyl-L-ornithine  (cytosol)
   Genes: ECP03023081_RS13145

19. Succinylornithine transaminase (SOTA), EC 2.6.1.81
   2-Oxoglutarate + N2-Succinyl-L-ornithine -> L-glutamate + N2-Succinyl-L-glutamate 5-semialdehyde  (cytosol)
   Genes: ECP03023081_RS13160

20. Succinylglutamic semialdehyde dehydrogenase (SGSAD), EC 1.2.1.71
   H2O + NAD+ + N2-Succinyl-L-glutamate 5-semialdehyde -> 2 H+ + NADH + N2-Succinyl-L-glutamate  (cytosol)
   Genes: ECP03023081_RS13150

21. Succinylglutamate desuccinylase (SGDS), EC 3.5.1.96
   H2O + N2-Succinyl-L-glutamate -> L-glutamate + Succinate  (cytosol)
   Genes: ECP03023081_RS13140

22. Carbamate kinase (CBMK)
   ATP + CO2 + Ammonium -> ADP + Carbamoyl phosphate + 2 H+  (cytosol)
   Genes: ECP03023081_RS05555 or ECP03023081_RS04560

23. L-Erythro-4-Hydroxyglutamate:2-Oxoglutarate Aminotransferase (EHGLAT), EC 2.6.1.1
   2-Oxoglutarate + erythro-4-hydroxy-L-glutamate(1-) -> 4-hydroxy-2-oxoglutarate(2-) + L-glutamate  (cytosol)
   Genes: ECP03023081_RS09085

24. 2-dehydro-3-deoxy-phosphogluconate aldolase (DDPGA), EC 4.1.2.14
   4-hydroxy-2-oxoglutarate(2-) <-> glyoxylate + Pyruvate  (cytosol)
   Genes: ECP03023081_RS13725 and (ECP03023081_RS13725 or ECP03023081_RS19450)

25. gamma-glutamyl-gamma aminobutyric acid dehydrogenase (GGGABADr), EC 1.2.1.-
   gamma-glutamyl-gamma-butyraldehyde + H2O + NADP+ <-> gamma-glutamyl-gamma aminobutyric acid + 2 H+ + NADPH  (cytosol)
   Genes: ECP03023081_RS10955

26. Gamma-glutamyl-gamma aminobutyric acid dehydrogenase, NAD (GGGABARr), EC 1.2.1.-
   gamma-glutamyl-gamma-butyraldehyde + H2O + NAD+ <-> gamma-glutamyl-gamma aminobutyric acid + 2 H+ + NADH  (cytosol)
   Genes: ECP03023081_RS10955

27. methylthioadenosine nucleosidase (MTAN), EC 3.2.2.16
   5-Methylthioadenosine + H2O -> 5-Methylthio-D-ribose + Adenine  (cytosol)
   Genes: ECP03023081_RS03505 and ECP03023081_RS03505

28. L-ProlineNADP+ 5-oxidoreductase (P5CRyr), EC 1.5.1.2
   NADP+ + L-proline <-> 1-Pyrroline-5-carboxylate + 2 H+ + NADPH  (cytosol)
   Genes: ECP03023081_RS04865

29. L-ProlineNAD+ 5-Oxidoreductase (PRO1x), EC 1.5.1.2, 1.5.99.8
   NAD+ + L-proline -> 1-Pyrroline-5-carboxylate + 2 H+ + NADH  (cytosol)
   Genes: ECP03023081_RS04865

30. Proline Dehydrogenase (PROD2), EC 1.5.-.-, 1.5.99.8
   FAD + L-proline -> 1-Pyrroline-5-carboxylate + FADH2 + H+  (cytosol)
   Genes: ECP03023081_RS09540

31. Proline dehydrogenase (trans-4-Hydroxy-L-proline) (PROD3), EC 1.5.99.8
   trans-4-hydroxy-L-proline + FAD <-> L-1-Pyrroline-3-hydroxy-5-carboxylate + FADH2 + H+  (cytosol)
   Genes: ECP03023081_RS09540

32. Glutathionylspermidine amidase (GSPMDA), EC 3.5.1.78
   Glutathionylspermidine + H2O -> Reduced glutathione + Spermidine  (cytosol)
   Genes: ECP03023081_RS19835

33. Glutathionylspermidine synthetase (GSPMDS), EC 6.3.1.8
   ATP + Reduced glutathione + Spermidine -> ADP + Glutathionylspermidine + H+ + phosphate  (cytosol)
   Genes: ECP03023081_RS19835

34. Spermidine acetyltransferase (SPMDAT1), EC 2.3.1.57
   Acetyl-CoA + Spermidine -> N(1)-acetylspermidinium(2+) + CoA + H+  (cytosol)
   Genes: ECP03023081_RS12300

35. Spermidine acetyltransferase (N8) (SPMDAT2), EC 2.3.1.57, 2.6.1.29
   Acetyl-CoA + Spermidine -> CoA + H+ + N(8)-acetylspermidinium(2+)  (cytosol)
   Genes: ECP03023081_RS12300